GCF_964248465.1 (pascalaldo/bigg_models_data): Nucleotide Metabolism
Organism: an organism or community that the file does not name
42 reactions and 13 genes.
The model file names no subsystems; reactions are grouped by the subsystem or pathway that their identifiers have in BiGG, VMH, KEGG or MetaCyc, so a group may be only a fragment of its pathway.

reaction | equation | compartment | EC | gene rule | PMID
ADK2: Adenylate kinase (Inorganic triphosphate) | AMP + Inorganic triphosphate <=> ADP + Diphosphate | cytosol | 2.7.4.3 | CLOINNGCF_964248465_11480 | -
ADK2_1: Adenylate kinase (Inorganic triphosphate) | AMP + Inorganic triphosphate <=> ADP + Diphosphate | cytosol | - | CLOINNGCF_964248465_11480 | -
AIRC4: NCAIR synthetase and NCAIR mutase | 5-amino-1-(5-phospho-D-ribosyl)imidazole + ATP + Bicarbonate => 5-amino-1-(5-phospho-D-ribosyl)imidazole-4-carboxylate + ADP + H+ + Phosphate | cytosol | - | CLOINNGCF_964248465_05340 | -
CDDTPP: DTTP cytidine 5'-phosphotransferase | Cytidine + DTTP <=> CMP + DTDP + H+ | cytosol | - | CLOINNGCF_964248465_13895 | -
NADKd: NAD kinase dTTP | DTTP + NAD+ <=> DTDP + NADP+ + H+ | cytosol | - | CLOINNGCF_964248465_05115 | -
CMPDAi: CMP deaminase | CMP + H2O + H+ => Ammonium + UMP | cytosol | 3.5.4.12 | CLOINNGCF_964248465_05940 | -
CTPS1: CTP synthase  NH3 | ATP + Ammonium + UTP => ADP + CTP + 2 H+ + Phosphate | cytosol | 6.3.4.2 | CLOINNGCF_964248465_01550 | -
CYTDK1_1: Cytidine kinase (ATP) | ATP + Cytidine => ADP + CMP + H+ | cytosol | - | CLOINNGCF_964248465_13895 | -
CYTDK2_1: Cytidine kinase (GTP) | Cytidine + GTP => CMP + GDP + H+ | cytosol | - | CLOINNGCF_964248465_13895 | -
CYTK11_1: Cytidylate kinase (dCMP,dGTP) | Cytidine + DGTP <=> CMP + DGDP + H+ | cytosol | - | CLOINNGCF_964248465_13895 | -
DACTPP: DATP cytidine 5'-phosphotransferase | Cytidine + DATP => CMP + DADP + H+ | cytosol | - | CLOINNGCF_964248465_13895 | -
DAUPP: DATP uridine 5'-phosphotransferase | DATP + Uridine => DADP + UMP + H+ | cytosol | - | CLOINNGCF_964248465_13895 | -
DCPP: DCTP cytidine 5'-phosphotransferase | Cytidine + DCTP => CMP + DCDP + H+ | cytosol | - | CLOINNGCF_964248465_13895 | -
DGUPP: DGTP uridine 5'-phosphotransferase | DGTP + Uridine => DGDP + UMP + H+ | cytosol | - | CLOINNGCF_964248465_13895 | -
DHORD6: Dihydoorotic acid dehydrogenase NAD | (S)-Dihydroorotate + NAD+ => H+ + NADH + Orotate | cytosol | - | CLOINNGCF_964248465_12445 and CLOINNGCF_964248465_12450 | -
DRBK_1: Deoxyribokinase | ATP + Deoxyribose => 2-Deoxy-D-ribose 5-phosphate + ADP + H+ | cytosol | - | CLOINNGCF_964248465_03390 | -
DTUPP: DTTP uridine 5'-phosphotransferase | DTTP + Uridine => DTDP + UMP + H+ | cytosol | - | CLOINNGCF_964248465_13895 | -
DUCYTP: DUTP cytidine 5'-phosphotransferase | Cytidine + DUTP => CMP + DUDP + H+ | cytosol | - | CLOINNGCF_964248465_13895 | -
DURIPP_1: Deoxyuridine phosphorylase | Deoxyuridine + Phosphate <=> 2-Deoxy-D-ribose 1-phosphate + Uracil | cytosol | - | CLOINNGCF_964248465_01215 or CLOINNGCF_964248465_18835 | -
PUNP2_1: Purine-nucleoside phosphorylase (Deoxyadenosine) | Deoxyadenosine + Phosphate <=> 2-Deoxy-D-ribose 1-phosphate + Adenine | cytosol | - | CLOINNGCF_964248465_18835 | -
PUNP4_1: Purine-nucleoside phosphorylase (Deoxyguanosine) | Deoxyguanosine + Phosphate <=> 2-Deoxy-D-ribose 1-phosphate + Guanine | cytosol | - | CLOINNGCF_964248465_18835 | -
PUNP6_1: Purine-nucleoside phosphorylase (Deoxyinosine) | Deoxyinosine + Phosphate <=> 2-Deoxy-D-ribose 1-phosphate + Hypoxanthine | cytosol | - | CLOINNGCF_964248465_18835 | -
PUNP5_1: Purine-nucleoside phosphorylase (Inosine) | Inosine + Phosphate <=> Hypoxanthine + Alpha-D-Ribose 1-phosphate | cytosol | - | CLOINNGCF_964248465_18835 | -
PUNP1_1: Purine-nucleoside phosphorylase (Adenosine) | Adenosine + Phosphate <=> Adenine + Alpha-D-Ribose 1-phosphate | cytosol | - | CLOINNGCF_964248465_18835 | -
PUNP7_1: Purine-nucleoside phosphorylase (Xanthosine) | Phosphate + Xanthosine <=> Alpha-D-Ribose 1-phosphate + Xanthine | cytosol | - | CLOINNGCF_964248465_18835 | -
PYNP1_1: Pyrimidine-nucleoside phosphorylase (cytosine) | Cytidine + Phosphate <=> Cytosine + Alpha-D-Ribose 1-phosphate | cytosol | - | CLOINNGCF_964248465_01215 | -
DUUPP: DUTP uridine 5'-phosphotransferase | DUTP + Uridine => DUDP + UMP + H+ | cytosol | - | CLOINNGCF_964248465_13895 | -
NTPP10_1: Nucleoside triphosphate pyrophosphorylase (ditp) | DITP(4-) + H2O => DIMP C10H12N4O7P + Diphosphate + H+ | cytosol | - | CLOINNGCF_964248465_11905 | -
NTPP11_1: Nucleoside triphosphate pyrophosphorylase (xtp) | H2O + XTP => Diphosphate + Xanthosine 5'-phosphate + H+ | cytosol | - | CLOINNGCF_964248465_11905 | -
NTPP1_1: Nucleoside triphosphate pyrophosphorylase (dgtp) | DGTP + H2O => DGMP + Diphosphate + H+ | cytosol | - | CLOINNGCF_964248465_11905 | -
NTPP2_1: Nucleoside triphosphate pyrophosphorylase (gtp) | GTP + H2O => GMP + Diphosphate + H+ | cytosol | - | CLOINNGCF_964248465_11905 | -
NTPP8_1: Nucleoside triphosphate pyrophosphorylase (utp) | H2O + UTP => Diphosphate + UMP + H+ | cytosol | - | CLOINNGCF_964248465_11905 | -
NTPP9_1: Nucleoside triphosphate pyrophosphorylase (itp) | H2O + ITP => IMP + Diphosphate + H+ | cytosol | - | CLOINNGCF_964248465_11905 | -
PUNP3_1: Purine-nucleoside phosphorylase (Guanosine) | Guanosine + Phosphate => Guanine + Alpha-D-Ribose 1-phosphate | cytosol | - | CLOINNGCF_964248465_18835 | -
PYNP2r_1: Pyrimidine-nucleoside phosphorylase (uracil) | Phosphate + Uridine => Alpha-D-Ribose 1-phosphate + Uracil | cytosol | - | CLOINNGCF_964248465_01215 | -
UCPP: UTP cytidine 5'-phosphotransferase | Cytidine + UTP => CMP + UDP + H+ | cytosol | - | CLOINNGCF_964248465_13895 | -
UDCTPP: DCTP uridine 5'-phosphotransferase | DCTP + Uridine => DCDP + UMP + H+ | cytosol | - | CLOINNGCF_964248465_13895 | -
UDUPP: UTP uridine 5'-phosphotransferase | Uridine + UTP => UDP + UMP + H+ | cytosol | - | CLOINNGCF_964248465_13895 | -
URIK1_1: Uridine kinase (ATP:Uridine) | ATP + Uridine => ADP + UMP + H+ | cytosol | - | CLOINNGCF_964248465_13895 | -
URIK2_1: Uridine kinase (GTP:Uridine) | GTP + Uridine => GDP + UMP + H+ | cytosol | - | CLOINNGCF_964248465_13895 | -
URIK3_1: Uridine kinase (ITP:Uridine) | ITP + Uridine => IDP + UMP + H+ | cytosol | - | CLOINNGCF_964248465_13895 | -
UUPP: ITP cytidine 5'-phosphotransferase | Cytidine + ITP => CMP + IDP + H+ | cytosol | - | CLOINNGCF_964248465_01640 | -

Genes: CLOINNGCF_964248465_11480, CLOINNGCF_964248465_05340, CLOINNGCF_964248465_13895, CLOINNGCF_964248465_05940, CLOINNGCF_964248465_01550, CLOINNGCF_964248465_12445, CLOINNGCF_964248465_12450, CLOINNGCF_964248465_03390, CLOINNGCF_964248465_01215, CLOINNGCF_964248465_18835, CLOINNGCF_964248465_05115, CLOINNGCF_964248465_11905, CLOINNGCF_964248465_01640